R_gnavus (DriesClose/Validation-PaRMMoSaHN): mono-trans, poly-cis decaprenyl phosphate biosynthesis
Organism: an organism or community that the file does not name
5 reactions and 2 genes.

1. Isopentenyl-diphosphate delta3-delta2-isomerase, EC 5.3.3.2
   Isopentenyldiphosphate <-> DMAPP  (cytosol)
   KEGG R01123; MetaNetX MNXR100796

2. Dimethylallyl-diphosphate:isopentenyl-diphosphate, EC 2.5.1.1
   Isopentenyldiphosphate + DMAPP <-> PPi + H+ + Geranyldiphosphate  (cytosol)
   Genes: BPNJPA_06710
   KEGG R01658; MetaNetX MNXR97512

3. Z-farnesyl diphosphate synthase, EC 2.5.1.68
   H+ + Isopentenyldiphosphate + Geranyldiphosphate -> PPi + (2Z,6E)-Farnesyl diphosphate  (cytosol)
   Genes: BPNJPA_10640
   KEGG R08528; MetaNetX MNXR112069

4. (2Z,6E)-farnesyl-diphosphate:isopentenyl-diphosphate farnesylcistransferase (adding 7 isopentenyl units), EC 2.5.1.86
   7 Isopentenyldiphosphate + (2Z,6E)-Farnesyl diphosphate -> 7 PPi + 9 H+ + (2Z,6Z,10Z,14Z,18Z,22Z,26Z,30Z,34E)-Decaprenyl diphosphate  (cytosol)
   Genes: BPNJPA_10640

5. Isopentenyl phosphate isomerase, EC 5.3.3.2
   Isopentenyl phosphate <-> DMAP  (cytosol)

Genes: BPNJPA_06710, BPNJPA_10640